blankName (JBiaggi/GECKO): Glycerophospholipid metabolism
Organism: Yarrowia lipolytica CLIB122
67 reactions and 28 genes.

1. PC phospholipase B
   H2O [cell envelope] + phosphatidylcholine [cell envelope] + 0.00978312 prot_Q6C5Q6 [cytoplasm] => 1-acylglycerophosphocholine [cell envelope] + fatty acid [cell envelope] + H+_p+1 [cell envelope]
   Genes: YALI0E16060g

2. LPC phospholipase B
   H2O [cell envelope] + 1-acylglycerophosphocholine [cell envelope] + 0.00978312 prot_Q6C5Q6 [cytoplasm] => sn-glycero-3-phosphocholine [cell envelope] + fatty acid [cell envelope] + H+_p+1 [cell envelope]
   Genes: YALI0E16060g

3. LPC phospholipase B
   H2O [cell envelope] + 1-acylglycerophosphocholine [cell envelope] + 0.00884121 prot_Q6C9U9 [cytoplasm] => sn-glycero-3-phosphocholine [cell envelope] + fatty acid [cell envelope] + H+_p+1 [cell envelope]
   Genes: YALI0D08206g

4. LPC phospholipase B
   H2O [cell envelope] + 1-acylglycerophosphocholine [cell envelope] + 0.00857286 prot_B5FVA8 [cytoplasm] => sn-glycero-3-phosphocholine [cell envelope] + fatty acid [cell envelope] + H+_p+1 [cell envelope]
   Genes: YALI0B01771g

5. LPC phospholipase B
   H2O [cell envelope] + 1-acylglycerophosphocholine [cell envelope] + 0.00863066 prot_Q6C4Z3 [cytoplasm] => sn-glycero-3-phosphocholine [cell envelope] + fatty acid [cell envelope] + H+_p+1 [cell envelope]
   Genes: YALI0E22462g

6. PC phospholipase B
   H2O [cell envelope] + phosphatidylcholine [cell envelope] + 0.00884121 prot_Q6C9U9 [cytoplasm] => 1-acylglycerophosphocholine [cell envelope] + fatty acid [cell envelope] + H+_p+1 [cell envelope]
   Genes: YALI0D08206g

7. PC phospholipase B
   H2O [cell envelope] + phosphatidylcholine [cell envelope] + 0.00857286 prot_B5FVA8 [cytoplasm] => 1-acylglycerophosphocholine [cell envelope] + fatty acid [cell envelope] + H+_p+1 [cell envelope]
   Genes: YALI0B01771g

8. PC phospholipase B
   H2O [cell envelope] + phosphatidylcholine [cell envelope] + 0.00863066 prot_Q6C4Z3 [cytoplasm] => 1-acylglycerophosphocholine [cell envelope] + fatty acid [cell envelope] + H+_p+1 [cell envelope]
   Genes: YALI0E22462g

9. PE phospholipase B
   H2O [cell envelope] + phosphatidylethanolamine [cell envelope] + 0.315709 prot_Q6C5Q6 [cytoplasm] => fatty acid [cell envelope] + 1-acylglycerophosphoethanolamine [cell envelope] + H+_p+1 [cell envelope]
   Genes: YALI0E16060g

10. LPE phospholipase B
   H2O [cell envelope] + 1-acylglycerophosphoethanolamine [cell envelope] + 0.00978312 prot_Q6C5Q6 [cytoplasm] => fatty acid [cell envelope] + sn-glycero-3-phosphoethanolamine [cell envelope] + H+_p+1 [cell envelope]
   Genes: YALI0E16060g

11. LPE phospholipase B
   H2O [cell envelope] + 1-acylglycerophosphoethanolamine [cell envelope] + 0.00884121 prot_Q6C9U9 [cytoplasm] => fatty acid [cell envelope] + sn-glycero-3-phosphoethanolamine [cell envelope] + H+_p+1 [cell envelope]
   Genes: YALI0D08206g

12. LPE phospholipase B
   H2O [cell envelope] + 1-acylglycerophosphoethanolamine [cell envelope] + 0.00857286 prot_B5FVA8 [cytoplasm] => fatty acid [cell envelope] + sn-glycero-3-phosphoethanolamine [cell envelope] + H+_p+1 [cell envelope]
   Genes: YALI0B01771g

13. LPE phospholipase B
   H2O [cell envelope] + 1-acylglycerophosphoethanolamine [cell envelope] + 0.00863066 prot_Q6C4Z3 [cytoplasm] => fatty acid [cell envelope] + sn-glycero-3-phosphoethanolamine [cell envelope] + H+_p+1 [cell envelope]
   Genes: YALI0E22462g

14. PE phospholipase B
   H2O [cell envelope] + phosphatidylethanolamine [cell envelope] + 0.0682324 prot_Q6C9U9 [cytoplasm] => fatty acid [cell envelope] + 1-acylglycerophosphoethanolamine [cell envelope] + H+_p+1 [cell envelope]
   Genes: YALI0D08206g

15. PE phospholipase B
   H2O [cell envelope] + phosphatidylethanolamine [cell envelope] + 1.61152 prot_B5FVA8 [cytoplasm] => fatty acid [cell envelope] + 1-acylglycerophosphoethanolamine [cell envelope] + H+_p+1 [cell envelope]
   Genes: YALI0B01771g

16. PE phospholipase B
   H2O [cell envelope] + phosphatidylethanolamine [cell envelope] + 0.0418064 prot_Q6C4Z3 [cytoplasm] => fatty acid [cell envelope] + 1-acylglycerophosphoethanolamine [cell envelope] + H+_p+1 [cell envelope]
   Genes: YALI0E22462g

17. PS phospholipase B
   H2O [cell envelope] + phosphatidyl-L-serine [cell envelope] + 0.00978312 prot_Q6C5Q6 [cytoplasm] => fatty acid [cell envelope] + 1-acylglycerophosphoserine [cell envelope] + H+_p+1 [cell envelope]
   Genes: YALI0E16060g

18. LPS phospholipase B
   H2O [cell envelope] + 1-acylglycerophosphoserine [cell envelope] + 0.00978312 prot_Q6C5Q6 [cytoplasm] => fatty acid [cell envelope] + sn-glycero-3-phosphoserine [cell envelope] + H+_p+1 [cell envelope]
   Genes: YALI0E16060g

19. LPS phospholipase B
   H2O [cell envelope] + 1-acylglycerophosphoserine [cell envelope] + 0.00884121 prot_Q6C9U9 [cytoplasm] => fatty acid [cell envelope] + sn-glycero-3-phosphoserine [cell envelope] + H+_p+1 [cell envelope]
   Genes: YALI0D08206g

20. LPS phospholipase B
   H2O [cell envelope] + 1-acylglycerophosphoserine [cell envelope] + 0.00857286 prot_B5FVA8 [cytoplasm] => fatty acid [cell envelope] + sn-glycero-3-phosphoserine [cell envelope] + H+_p+1 [cell envelope]
   Genes: YALI0B01771g

21. LPS phospholipase B
   H2O [cell envelope] + 1-acylglycerophosphoserine [cell envelope] + 0.00863066 prot_Q6C4Z3 [cytoplasm] => fatty acid [cell envelope] + sn-glycero-3-phosphoserine [cell envelope] + H+_p+1 [cell envelope]
   Genes: YALI0E22462g

22. PS phospholipase B
   H2O [cell envelope] + phosphatidyl-L-serine [cell envelope] + 0.00884121 prot_Q6C9U9 [cytoplasm] => fatty acid [cell envelope] + 1-acylglycerophosphoserine [cell envelope] + H+_p+1 [cell envelope]
   Genes: YALI0D08206g

23. PS phospholipase B
   H2O [cell envelope] + phosphatidyl-L-serine [cell envelope] + 0.00857286 prot_B5FVA8 [cytoplasm] => fatty acid [cell envelope] + 1-acylglycerophosphoserine [cell envelope] + H+_p+1 [cell envelope]
   Genes: YALI0B01771g

24. PS phospholipase B
   H2O [cell envelope] + phosphatidyl-L-serine [cell envelope] + 0.00863066 prot_Q6C4Z3 [cytoplasm] => fatty acid [cell envelope] + 1-acylglycerophosphoserine [cell envelope] + H+_p+1 [cell envelope]
   Genes: YALI0E22462g

25. LPI phospholipase B
   H2O [cell envelope] + 1-acylglycerophosphoinositol [cell envelope] + 0.00978312 prot_Q6C5Q6 [cytoplasm] => 1-(sn-glycero-3-phospho)-1D-myo-inositol [cell envelope] + fatty acid [cell envelope] + H+_p+1 [cell envelope]
   Genes: YALI0E16060g

26. LPI phospholipase B
   H2O [cell envelope] + 1-acylglycerophosphoinositol [cell envelope] + 0.00884121 prot_Q6C9U9 [cytoplasm] => 1-(sn-glycero-3-phospho)-1D-myo-inositol [cell envelope] + fatty acid [cell envelope] + H+_p+1 [cell envelope]
   Genes: YALI0D08206g

27. LPI phospholipase B
   H2O [cell envelope] + 1-acylglycerophosphoinositol [cell envelope] + 0.00857286 prot_B5FVA8 [cytoplasm] => 1-(sn-glycero-3-phospho)-1D-myo-inositol [cell envelope] + fatty acid [cell envelope] + H+_p+1 [cell envelope]
   Genes: YALI0B01771g

28. LPI phospholipase B
   H2O [cell envelope] + 1-acylglycerophosphoinositol [cell envelope] + 0.00863066 prot_Q6C4Z3 [cytoplasm] => 1-(sn-glycero-3-phospho)-1D-myo-inositol [cell envelope] + fatty acid [cell envelope] + H+_p+1 [cell envelope]
   Genes: YALI0E22462g

29. PC phospholipase D
   H2O [cell envelope] + phosphatidylcholine [cell envelope] + 62.3889 prot_Q6C5D8 [cytoplasm] => choline [cell envelope] + phosphatidate [cell envelope] + H+_p+1 [cell envelope]
   Genes: YALI0E18898g

30. ethanolamine kinase
   ATP + ethanolamine + 0.330698 prot_Q6C5L9 => H+_p+1 + ADP + O-phosphoethanolamine  (cytoplasm)
   Genes: YALI0E16907g

31. choline phosphate cytididyltransferase
   H+_p+1 + choline phosphate + CTP + 0.352586 prot_Q6C8N4 => diphosphate + CDP-choline  (cytoplasm)
   Genes: YALI0D18271g

32. glycerol-3-phosphate dehydrogenase (NAD)
   H+_p+1 + NADH + dihydroxyacetone phosphate + 0.0309537 prot_Q9UVF4 => NAD + glycerol 3-phosphate  (cytoplasm)
   Genes: YALI0B02948g

33. phosphoethanolamine cytidyltransferase
   H+_p+1 + CTP + O-phosphoethanolamine + 0.330887 prot_Q6CCV0 => diphosphate + CDP-ethanolamine  (cytoplasm)
   Genes: YALI0C06303g

34. glycerol-3-phosphate/dihydroxyacetone phosphate acyltransferase
   acyl-CoA [endoplasmic reticulum membrane] + dihydroxyacetone phosphate [endoplasmic reticulum membrane] + 9.29631 prot_Q6CDI7 [cytoplasm] => CoA [endoplasmic reticulum membrane] + acylglycerone phosphate [endoplasmic reticulum membrane]
   Genes: YALI0C00209g

35. glycerol-3-phosphate/dihydroxyacetone phosphate acyltransferase
   acyl-CoA [lipid particle] + dihydroxyacetone phosphate [lipid particle] + 9.29631 prot_Q6CDI7 [cytoplasm] => acylglycerone phosphate [lipid particle] + CoA [lipid particle]
   Genes: YALI0C00209g

36. glycerol-3-phosphate/dihydroxyacetone phosphate acyltransferase
   acyl-CoA [endoplasmic reticulum membrane] + glycerol 3-phosphate [endoplasmic reticulum membrane] + 10.9063 prot_Q6CDI7 [cytoplasm] => CoA [endoplasmic reticulum membrane] + 1-acyl-sn-glycerol 3-phosphate [endoplasmic reticulum membrane]
   Genes: YALI0C00209g Closed in the default model.

37. glycerophosphodiester phosphodiesterase (glycerophosphocholine)
   H2O + sn-glycero-3-phosphocholine + 37.5752 prot_Q6C3R1 => H+_p+1 + choline + glycerol 3-phosphate  (cytoplasm)
   Genes: YALI0E32791g

38. choline kinase
   ATP + choline + 0.271337 prot_Q6C5L9 => H+_p+1 + ADP + choline phosphate  (cytoplasm)
   Genes: YALI0E16907g

39. phosphatidylserine decarboxylase
   H+_p+1 [Golgi membrane] + phosphatidyl-L-serine [Golgi membrane] + 0.100252 prot_Q6CAE7 [cytoplasm] => CO2 [Golgi membrane] + phosphatidylethanolamine [Golgi membrane]
   Genes: YALI0D03480g

40. phosphatidylserine decarboxylase
   H+_p+1 [vacuolar membrane] + phosphatidyl-L-serine [vacuolar membrane] + 0.100252 prot_Q6CAE7 [cytoplasm] => CO2 [vacuolar membrane] + phosphatidylethanolamine [vacuolar membrane]
   Genes: YALI0D03480g

41. phospholipase D
   H2O [cell envelope] + phosphatidylcholine [cell envelope] + 62.3889 prot_Q6C5D8 [cytoplasm] => choline [cell envelope] + phosphatidate [cell envelope] + H+_p+1 [cell envelope]
   Genes: YALI0E18898g

42. cardiolipin synthase
   phosphatidylglycerol [mitochondrial membrane] + CDP-diacylglycerol [mitochondrial membrane] + 4472.33 prot_Q6C0K8 [cytoplasm] => CMP [mitochondrial membrane] + cardiolipin [mitochondrial membrane] + H+_p+1 [mitochondrial membrane]
   Genes: YALI0F23837g

43. CL phospholipase
   H2O [mitochondrial membrane] + cardiolipin [mitochondrial membrane] + 0.000971456 prot_Q6C8Q4 [cytoplasm] => monolysocardiolipin [mitochondrial membrane] + fatty acid [mitochondrial membrane] + H+_p+1 [mitochondrial membrane]
   Genes: YALI0D17842g

44. MLCL:PC acyltransferase
   monolysocardiolipin [mitochondrial membrane] + phosphatidylcholine [mitochondrial membrane] + 0.86101 prot_Q6CBZ7 [cytoplasm] => cardiolipin [mitochondrial membrane] + 1-acylglycerophosphocholine [mitochondrial membrane]
   Genes: YALI0C14036g

45. MLCL:PC acyltransferase (reversible)
   cardiolipin [mitochondrial membrane] + 1-acylglycerophosphocholine [mitochondrial membrane] + 0.86101 prot_Q6CBZ7 [cytoplasm] => monolysocardiolipin [mitochondrial membrane] + phosphatidylcholine [mitochondrial membrane]
   Genes: YALI0C14036g

46. lysoPC acyltransferase, mitochondrial membrane
   1-acylglycerophosphocholine [mitochondrial membrane] + acyl-CoA [mitochondrial membrane] + 0.844042 prot_standard [cytoplasm] => phosphatidylcholine [mitochondrial membrane] + CoA [mitochondrial membrane]

47. lysophosphatidylcholine acyltransferase
   1-acylglycerophosphocholine [mitochondrial membrane] + acyl-CoA [mitochondrial membrane] + 0.844042 prot_standard [cytoplasm] => phosphatidylcholine [mitochondrial membrane] + CoA [mitochondrial membrane]

48. CDP-diacylglycerol synthase
   CTP [mitochondrial membrane] + H+_p+1 [mitochondrial membrane] + phosphatidate [mitochondrial membrane] + 0.119138 prot_Q6C5X0 [cytoplasm] => CDP-diacylglycerol [mitochondrial membrane] + diphosphate [mitochondrial membrane]
   Genes: YALI0E14443g Closed in the default model.

49. phosphatidylglycerolphosphate synthase
   glycerol 3-phosphate [mitochondrial membrane] + CDP-diacylglycerol [mitochondrial membrane] + 0.219659 prot_Q6C5Y3 [cytoplasm] => CMP [mitochondrial membrane] + 3-(3-sn-phosphatidyl)-sn-glycerol 1-phosphate [mitochondrial membrane] + H+_p+1 [mitochondrial membrane]
   Genes: YALI0E14102g

50. PGP phosphatase
   H2O [mitochondrial membrane] + 3-(3-sn-phosphatidyl)-sn-glycerol 1-phosphate [mitochondrial membrane] + 0.248299 prot_Q6CH12 [cytoplasm] => phosphate [mitochondrial membrane] + phosphatidylglycerol [mitochondrial membrane]
   Genes: YALI0A14157g

51. PG phospholipase C
   H2O [mitochondrial membrane] + phosphatidylglycerol [mitochondrial membrane] + 0.460503 prot_Q6C2F9 [cytoplasm] => glycerol 3-phosphate [mitochondrial membrane] + diglyceride [mitochondrial membrane] + H+_p+1 [mitochondrial membrane]
   Genes: YALI0F08217g

52. phosphatidylserine decarboxylase
   H+_p+1 [mitochondrial membrane] + phosphatidyl-L-serine [mitochondrial membrane] + 0.0475894 prot_Q6C893 [cytoplasm] => CO2 [mitochondrial membrane] + phosphatidylethanolamine [mitochondrial membrane]
   Genes: YALI0D21604g

53. CDP-diacylglycerol synthase
   CTP [endoplasmic reticulum membrane] + H+_p+1 [endoplasmic reticulum membrane] + phosphatidate [endoplasmic reticulum membrane] + 0.119138 prot_Q6C5X0 [cytoplasm] => CDP-diacylglycerol [endoplasmic reticulum membrane] + diphosphate [endoplasmic reticulum membrane]
   Genes: YALI0E14443g

54. CDP-diacylglycerol synthase (reversible)
   CDP-diacylglycerol [endoplasmic reticulum membrane] + diphosphate [endoplasmic reticulum membrane] + 1.56826 prot_Q6C5X0 [cytoplasm] => CTP [endoplasmic reticulum membrane] + H+_p+1 [endoplasmic reticulum membrane] + phosphatidate [endoplasmic reticulum membrane]
   Genes: YALI0E14443g

55. phosphatidylinositol synthase
   myo-inositol [endoplasmic reticulum membrane] + CDP-diacylglycerol [endoplasmic reticulum membrane] + 1.64013 prot_Q6C104 [cytoplasm] => CMP [endoplasmic reticulum membrane] + 1-phosphatidyl-1D-myo-inositol [endoplasmic reticulum membrane] + H+_p+1 [endoplasmic reticulum membrane]
   Genes: YALI0F20328g

56. PS synthase
   L-serine [endoplasmic reticulum membrane] + CDP-diacylglycerol [endoplasmic reticulum membrane] + 0.535436 prot_Q6C9T5 [cytoplasm] => CMP [endoplasmic reticulum membrane] + phosphatidyl-L-serine [endoplasmic reticulum membrane] + H+_p+1 [endoplasmic reticulum membrane]
   Genes: YALI0D08514g

57. choline/ethanolaminephosphotransferase
   CDP-ethanolamine [endoplasmic reticulum membrane] + diglyceride [endoplasmic reticulum membrane] + 0.757758 prot_Q6CCA9 [cytoplasm] => CMP [endoplasmic reticulum membrane] + phosphatidylethanolamine [endoplasmic reticulum membrane] + H+_p+1 [endoplasmic reticulum membrane]
   Genes: YALI0C10989g Closed in the default model.

58. PE diacylglycerol acyltransferase
   phosphatidylethanolamine [endoplasmic reticulum membrane] + diglyceride [endoplasmic reticulum membrane] + 0.513153 prot_Q6C5M4 [cytoplasm] => triglyceride [endoplasmic reticulum membrane] + 1-acylglycerophosphoethanolamine [endoplasmic reticulum membrane]
   Genes: YALI0E16797g

59. PE diacylglycerol acyltransferase (reversible)
   triglyceride [endoplasmic reticulum membrane] + 1-acylglycerophosphoethanolamine [endoplasmic reticulum membrane] + 5823.15 prot_Q6C5M4 [cytoplasm] => phosphatidylethanolamine [endoplasmic reticulum membrane] + diglyceride [endoplasmic reticulum membrane]
   Genes: YALI0E16797g

60. phosphatidylethanolamine methyltransferase
   S-adenosyl-L-methionine [endoplasmic reticulum membrane] + phosphatidylethanolamine [endoplasmic reticulum membrane] + 0.273862 prot_Q6C6U9 [cytoplasm] => S-adenosyl-L-homocysteine [endoplasmic reticulum membrane] + phosphatidyl-N-methylethanolamine [endoplasmic reticulum membrane] + H+_p+1 [endoplasmic reticulum membrane]
   Genes: YALI0E06061g

61. phospholipid methyltransferase
   S-adenosyl-L-methionine [endoplasmic reticulum membrane] + phosphatidyl-N-methylethanolamine [endoplasmic reticulum membrane] + 0.199837 prot_Q6C649 [cytoplasm] => S-adenosyl-L-homocysteine [endoplasmic reticulum membrane] + phosphatidyl-N,N-dimethylethanolamine [endoplasmic reticulum membrane] + H+_p+1 [endoplasmic reticulum membrane]
   Genes: YALI0E12441g

62. phospholipid methyltransferase
   S-adenosyl-L-methionine [endoplasmic reticulum membrane] + phosphatidyl-N,N-dimethylethanolamine [endoplasmic reticulum membrane] + 0.199837 prot_Q6C649 [cytoplasm] => S-adenosyl-L-homocysteine [endoplasmic reticulum membrane] + phosphatidylcholine [endoplasmic reticulum membrane] + H+_p+1 [endoplasmic reticulum membrane]
   Genes: YALI0E12441g

63. PC phospholipase B
   H2O [endoplasmic reticulum membrane] + phosphatidylcholine [endoplasmic reticulum membrane] + 0.0222437 prot_Q6CF18 [cytoplasm] => 1-acylglycerophosphocholine [endoplasmic reticulum membrane] + fatty acid [endoplasmic reticulum membrane] + H+_p+1 [endoplasmic reticulum membrane]
   Genes: YALI0B11044g

64. LPC phospholipase B
   H2O [endoplasmic reticulum membrane] + 1-acylglycerophosphocholine [endoplasmic reticulum membrane] + 0.0222437 prot_Q6CF18 [cytoplasm] => sn-glycero-3-phosphocholine [endoplasmic reticulum membrane] + fatty acid [endoplasmic reticulum membrane] + H+_p+1 [endoplasmic reticulum membrane]
   Genes: YALI0B11044g

65. cholinephosphotransferase
   CDP-choline [endoplasmic reticulum membrane] + diglyceride [endoplasmic reticulum membrane] + 0.830399 prot_Q6CCA9 [cytoplasm] => CMP [endoplasmic reticulum membrane] + phosphatidylcholine [endoplasmic reticulum membrane] + H+_p+1 [endoplasmic reticulum membrane]
   Genes: YALI0C10989g Closed in the default model.

66. glycerol-3-phosphate dehydrogenase (fad)
   FAD [mitochondrion] + glycerol 3-phosphate [mitochondrion] + 0.00695607 prot_Q6CEQ0 [cytoplasm] => dihydroxyacetone phosphate [mitochondrion] + FADH2 [mitochondrion]
   Genes: YALI0B13970g

67. glycerol-3-phosphate dehydrogenase (NAD)
   H+_p+1 [mitochondrion] + NADH [mitochondrion] + dihydroxyacetone phosphate [mitochondrion] + 0.0309537 prot_Q9UVF4 [cytoplasm] => NAD [mitochondrion] + glycerol 3-phosphate [mitochondrion]
   Genes: YALI0B02948g